One subsystem of reduced_model_WT_P2_Bio141_with_exchange_reactions (LewisLabUCSD/iCHO3K), a genome-scale metabolic model of an organism or community that the file does not name: 108 reactions and 34 genes.

1. fatty-acid--CoA ligase (n-C19:1)
   coenzyme a + atp c10h12n5o13p3 + pristanic acid => diphosphate + amp c10h12n5o7p + pristanoyl-coa; 2,6,10,14-tetramethylpentadecanoyl-coa  (peroxisome)
   Genes: Slc27a2 or Acsl1

2. transport of 2-methylcrotonoyl-CoA into cytosol
   trans-2-methylbut-2-enoyl-coa [mitochondrion] <=> trans-2-methylbut-2-enoyl-coa [cytosol]
   Genes: Dbi

3. production of tiglylcarnitine
   l-carnitine + trans-2-methylbut-2-enoyl-coa <=> coenzyme a + tiglyl carnitine; (e)-2-methylbut-2-enoyl carnitin  (cytosol)
   Genes: Cpt1c or Cpt1a or Cpt1b

4. transport of tiglyl carnitine into the extra cellular fluid
   tiglyl carnitine; (e)-2-methylbut-2-enoyl carnitin [cytosol] => tiglyl carnitine; (e)-2-methylbut-2-enoyl carnitin [extracellular space]

5. transport of (R)-3-hydroxybutanoyl-CoA into cytosol
   (r)-3-hydroxybutanoyl-coa(4-) [mitochondrion] <=> (r)-3-hydroxybutanoyl-coa(4-) [cytosol]
   Genes: Dbi

6. production of 3-hydroxybytyryl carnitinec
   l-carnitine + (r)-3-hydroxybutanoyl-coa(4-) <=> coenzyme a + 3-hydroxy butyryl carnitine  (cytosol)
   Genes: Cpt1c or Cpt1a or Cpt1b

7. transport of 3-hydroxy butyryl carnitine into extra cellular space
   3-hydroxy butyryl carnitine [cytosol] => 3-hydroxy butyryl carnitine [extracellular space]

8. production of adipoyl carnitine
   l-carnitine + adipoyl-coa; 5-carboxypentanoyl-coa <=> coenzyme a + adipoyl carnitine; 5-carboxypentanoyl carnitine  (peroxisome)
   Genes: Crot

9. transport of adipoyl carnitine into cytosol
   adipoyl carnitine; 5-carboxypentanoyl carnitine [peroxisome] <=> adipoyl carnitine; 5-carboxypentanoyl carnitine [cytosol]
   Genes: Slc25a20

10. production of adipoylcarnitine
   l-carnitine + adipoyl-coa; 5-carboxypentanoyl-coa <=> coenzyme a + adipoyl carnitine; 5-carboxypentanoyl carnitine  (cytosol)
   Genes: Cpt1c or Cpt1a or Cpt1b

11. thioesterification of adipoyl coA for release into cytosol
   h2o + adipoyl-coa; 5-carboxypentanoyl-coa => proton + coenzyme a + adipic acid; hexane-1,6-dioic acid  (peroxisome)
   Genes: LOC100761464

12. transport into cytosol (diffusion)
   adipic acid; hexane-1,6-dioic acid [peroxisome] <=> adipic acid; hexane-1,6-dioic acid [cytosol]

13. activation of adipic acid for formation of adipoyl carnitine
   atp c10h12n5o13p3 + coenzyme a + adipic acid; hexane-1,6-dioic acid => amp c10h12n5o7p + diphosphate + adipoyl-coa; 5-carboxypentanoyl-coa  (cytosol)

14. transport of Alanylalanine by the apical PEPT1 amino acid transporters across the brush border cells of the enterocytes of the intestine and renal cells
   proton [extracellular space] + d-alanyl-d-alanine [extracellular space] => proton [cytosol] + d-alanyl-d-alanine [cytosol]
   Genes: Slc15a1

15. Hydrolysis of Alanylalanine
   h2o + d-alanyl-d-alanine => 2 l-alanine  (cytosol)
   Genes: Cndp1 or Cndp2

16. transport of Alanine by y+LAT1 or y+LAT2 with co-transporter of h in small intestine and kidney
   l-argininium(1+) [cytosol] + proton [extracellular space] + l-alanine [extracellular space] => proton [cytosol] + l-alanine [cytosol] + l-argininium(1+) [extracellular space]
   Genes: (Slc3a2 and Slc7a6) or (Slc3a2 and Slc7a7)

17. Uptake of arachidate by the enterocytes
   atp c10h12n5o13p3 [cytosol] + coenzyme a [cytosol] + arachidic acid [extracellular space] => amp c10h12n5o7p [cytosol] + diphosphate [cytosol] + arachidyl coenzyme a [cytosol]
   Genes: Slc27a1 or Slc27a2 or Slc27a3 or Slc27a4

18. transport of beta alanine into the intestinal cells by beta transport system
   2 sodium [extracellular space] + beta-alanine [extracellular space] + chloride [extracellular space] => beta-alanine [cytosol] + 2 sodium [cytosol] + chloride [cytosol]
   Genes: Slc6a6

19. transport of acetylcarnitine from peroxisomes to cytosol
   o acetylcarnitine c9h17no4 [peroxisome] <=> o acetylcarnitine c9h17no4 [cytosol]
   Genes: Slc25a20

20. production of propionylcarnitine
   propanoyl-coa + l-carnitine <=> coenzyme a + propionyl-carnitine  (cytosol)
   Genes: Cpt1a or Cpt1b or Cpt1c

21. production of butyrylcarnitine
   l-carnitine + butanoyl-coa <=> coenzyme a + butyryl carnitine  (cytosol)
   Genes: Cpt1a or Cpt1b or Cpt1c

22. transport of bytyrylcarnitine into mitochondrial matrix
   butyryl carnitine [cytosol] => butyryl carnitine [mitochondrion]
   Genes: Slc25a20

23. transport of butyryl carnitine in the mitochondrial matrix for final hydrolysis
   coenzyme a + butyryl carnitine => l-carnitine + butanoyl-coa  (mitochondrion)
   Genes: Cpt2

24. production of octanoylcarnitine
   l-carnitine + octenoyl coenzyme a <=> coenzyme a + octanoyl carnitine  (cytosol)
   Genes: Cpt1c or Cpt1a or Cpt1b

25. transport of dimethylnonanoylcarnitine from peroxisomes to cytosol
   4,8 dimethylnonanoyl carnitine [peroxisome] => 4,8 dimethylnonanoyl carnitine [cytosol]
   Genes: Slc25a20

26. CHOLESTTDe vesicular transport
   chsterol c [cytosol] <=> chsterol c [extracellular space]

27. activation of docosanoic acid for transport
   atp c10h12n5o13p3 + coenzyme a + behenate, docosanoate => amp c10h12n5o7p + diphosphate + docosanoyl coenzyme a  (cytosol)
   Genes: Slc27a1 or Slc27a2 or Slc27a3 or Slc27a4 or Slc27a6 or Acsbg2 or LOC100773414 or Acsbg1

28. transport of Glutamine by y+LAT1 or y+LAT2 with co-transporter of h in small intestine and kidney
   l-argininium(1+) [cytosol] + proton [extracellular space] + l-glutamine [extracellular space] => proton [cytosol] + l-glutamine [cytosol] + l-argininium(1+) [extracellular space]
   Genes: (Slc3a2 and Slc7a6) or (Slc3a2 and Slc7a7)

29. transport of Glycyl-glycine by the apical PEPT1 amino acid transporters across the brush border cells of the enterocytes of the intestine and renal cells
   glycylglycine c4h8n2o3 [extracellular space] => glycylglycine c4h8n2o3 [cytosol]
   Genes: Slc15a1

30. hydrolysis of glycylycine for uptake
   h2o + glycylglycine c4h8n2o3 => 2 glycine  (cytosol)
   Genes: Cndp1 or Cndp2

31. hydrolysis of glycylproline in the small intestine for cellular uptake
   h2o + l-prolinylglycine <=> l-proline + glycine  (cytosol)
   Genes: Pepd

32. transport of Glycylleucine by the apical PEPT1 amino acid transporters across the brush border cells of the enterocytes of the intestine and renal cells
   proton [extracellular space] + glycylleucine [extracellular space] => proton [cytosol] + glycylleucine [cytosol]
   Genes: Slc15a1

33. hydrolysis of Glycylleucine in the small intestine for cellular uptake, EC 3.4.11.2
   h2o + glycylleucine => glycine + l-leucine  (cytosol)
   Genes: Dpep1 or Cndp2

34. transport of 3,4-Dihydroxy-L-phenylalanine by LAT1 in association with 4F2hc, across the apical surface of the membranes.
   l-leucine [cytosol] + 3,4-dihydroxy-l-phenylalanine; L-Dopa [extracellular space] => 3,4-dihydroxy-l-phenylalanine; L-Dopa [cytosol] + l-leucine [extracellular space]
   Genes: Slc7a5 and Slc3a2

35. transport of Leucine by y+LAT1 or y+LAT2 with co-transporter of h in small intestine and kidney
   l-argininium(1+) [cytosol] + proton [extracellular space] + l-leucine [extracellular space] => proton [cytosol] + l-leucine [cytosol] + l-argininium(1+) [extracellular space]
   Genes: (Slc3a2 and Slc7a6) or (Slc3a2 and Slc7a7)

36. hydrolysis of Leucylleucine in the small intestine for cellular uptake, EC 3.4.13
   h2o + leucylleucine <=> 2 l-leucine  (cytosol)
   Genes: Lap3

37. transport of Glycylproline by the apical PEPT1 amino acid transporters across the brush border cells of the enterocytes of the intestine and renal cells
   proton [extracellular space] + glycylproline [extracellular space] => proton [cytosol] + glycylproline [cytosol]
   Genes: Slc15a1

38. hydrolysis of Prolylglycine in the small intestine for cellular uptake, EC 3.4.13.18
   h2o + glycylproline => l-proline + glycine  (cytosol)
   Genes: Pepd

39. Transport of Glycylsarcosine by the apical PEPT1 amino acid transporters across the brush border cells of the enterocytes of the intestine, renal cells and brain.
   proton [extracellular space] + glycylsarcosine [extracellular space] => proton [cytosol] + glycylsarcosine [cytosol]
   Genes: Slc15a1

40. Hydrolysis of glycylsarcosine for uptake
   h2o + glycylsarcosine => glycine + sarcosine c3h7no2  (cytosol)
   Genes: Tpp1

41. transport of (S)-3-Hydroxydecanoyl-CoA from mitochondria into the cytosol
   (s)-3-hydroxydecanoyl-coa [mitochondrion] <=> (s)-3-hydroxydecanoyl-coa [cytosol]
   Genes: Dbi

42. production of 3-OHdecanoylcarnitinec
   l-carnitine + (s)-3-hydroxydecanoyl-coa <=> coenzyme a + 3-hydroxydecanoylcarnitine  (cytosol)
   Genes: Cpt1c or Cpt1a or Cpt1b

43. transport of 3-hydroxydecanoyl carnitine into extra cellular space
   3-hydroxydecanoylcarnitine [cytosol] => 3-hydroxydecanoylcarnitine [extracellular space]

44. transport of (S)-3-Hydroxydodecanoyl-CoA from mitochondria into the cytosol
   (s)-3-hydroxydodecanoyl-coa [mitochondrion] <=> (s)-3-hydroxydodecanoyl-coa [cytosol]
   Genes: Dbi

45. production of 3-OHdodecanoylcarnitinec
   l-carnitine + (s)-3-hydroxydodecanoyl-coa <=> coenzyme a + 3-hydroxydodecanoylcarnitine  (cytosol)
   Genes: Cpt1c or Cpt1a or Cpt1b

46. transport of 3-hydroxydodecanoyl carnitine into extra cellular space
   3-hydroxydodecanoylcarnitine [cytosol] => 3-hydroxydodecanoylcarnitine [extracellular space]

47. transport of 3-hydroxyhexadecanoylcoa from mitochondria into the cytosol
   3-hydroxyhexadecanoylcoa [mitochondrion] <=> 3-hydroxyhexadecanoylcoa [cytosol]
   Genes: Dbi

48. production of 3-hydroxyhexadecanoylcarnitinec
   l-carnitine + 3-hydroxyhexadecanoylcoa <=> coenzyme a + 3-hydroxyhexadecanoylcarnitine  (cytosol)
   Genes: Cpt1a or Cpt1b or Cpt1c

49. transport of 3-hydroxyhexadecanoyl carnitine into extra cellular space
   3-hydroxyhexadecanoylcarnitine [cytosol] => 3-hydroxyhexadecanoylcarnitine [extracellular space]

50. Transport of L-Histidine by y+LAT1 or y+LAT2 transporters in small intestine and kidney
   l-argininium(1+) [cytosol] + sodium [extracellular space] + l-histidine [extracellular space] => l-histidine [cytosol] + sodium [cytosol] + l-argininium(1+) [extracellular space]
   Genes: (Slc3a2 and Slc7a6) or (Slc7a7 and Slc3a2)

51. Transport of Histidine by y+LAT1 or y+LAT2 with co-transporter of h in small intestine and kidney
   l-argininium(1+) [cytosol] + proton [extracellular space] + l-histidine [extracellular space] => proton [cytosol] + l-histidine [cytosol] + l-argininium(1+) [extracellular space]
   Genes: (Slc3a2 and Slc7a6) or (Slc7a7 and Slc3a2)

52. transport of (S)-3-Hydroxytetradecanoyl-CoA from mitochondria into the cytosol
   (s)-3-hydroxytetradecanoyl-coa [mitochondrion] <=> (s)-3-hydroxytetradecanoyl-coa [cytosol]
   Genes: Dbi

53. production of 3-hydroxytetradecanoylcarnitine
   l-carnitine + (s)-3-hydroxytetradecanoyl-coa <=> coenzyme a + 3-hydroxy-tetradecanoyl carnitine  (cytosol)
   Genes: Cpt1c or Cpt1a or Cpt1b

54. transport of 3-hydroxy-tetradecanoyl carnitine into extra cellular space
   3-hydroxy-tetradecanoyl carnitine [cytosol] => 3-hydroxy-tetradecanoyl carnitine [extracellular space]

55. transport of Isovaleryl-CoA from mitochondria into cytosol
   isovaleryl-coa [mitochondrion] => isovaleryl-coa [cytosol]
   Genes: Dbi

56. production of isovalerylcarnitine
   l-carnitine + isovaleryl-coa <=> coenzyme a + isovaleryl carnitine  (cytosol)
   Genes: Cpt1c or Cpt1a or Cpt1b

57. transport of isovaleryl carnitine into the extra cellular space
   isovaleryl carnitine [cytosol] => isovaleryl carnitine [extracellular space]

58. transport of Leucylleucine by the apical PEPT1 amino acid transporters across the brush border cells of the enterocytes of the intestine and renal cells
   proton [extracellular space] + leucylleucine [extracellular space] => proton [cytosol] + leucylleucine [cytosol]
   Genes: Slc15a1

59. uptake of linoleic acid by the enterocytes
   atp c10h12n5o13p3 [cytosol] + coenzyme a [cytosol] + Linoleic Acid [extracellular space] => amp c10h12n5o7p [cytosol] + diphosphate [cytosol] + linoleic coenzyme a [cytosol]
   Genes: Slc27a4

60. Malonyl-CoA Decarboxylase cytoplasmic, EC 4.1.1.9
   proton + malonyl coa c24h33n7o19p3s => co2 + acetyl-coa  (cytosol)
   Genes: Mlycd

61. transport of Methionine by y+LAT1 or y+LAT2 with co-transporter of h in small intestine and kidney
   l-argininium(1+) [cytosol] + proton [extracellular space] + l-methionine [extracellular space] => proton [cytosol] + l-methionine [cytosol] + l-argininium(1+) [extracellular space]
   Genes: (Slc3a2 and Slc7a6) or (Slc3a2 and Slc7a7)

62. release of nicotinamide at the basolateral surface
   nicotinamide [cytosol] <=> nicotinamide [extracellular space]

63. uptake of vaccenic acid by cells
   atp c10h12n5o13p3 [cytosol] + coenzyme a [cytosol] + vaccenic acid [extracellular space] => amp c10h12n5o7p [cytosol] + diphosphate [cytosol] + cis-vaccenoyl CoA [cytosol]
   Genes: Slc27a1 or Slc27a2 or Slc27a3 or Slc27a4 or Slc27a5 or Slc27a6

64. uptake of octadecenoate by the enterocytes
   atp c10h12n5o13p3 [cytosol] + coenzyme a [cytosol] + octadecenoate (n-c18:1) [extracellular space] => amp c10h12n5o7p [cytosol] + diphosphate [cytosol] + octadecenoyl-coa (n-c18:1coa) [cytosol]
   Genes: Slc27a4

65. uptake of Hexadecanoate by the enterocytes, EC 6.2.1.3
   atp c10h12n5o13p3 [cytosol] + coenzyme a [cytosol] + hexadecanoate (n-c16:0) [extracellular space] => amp c10h12n5o7p [cytosol] + diphosphate [cytosol] + palmitoyl-coa (n-c16:0coa) [cytosol]
   Genes: Slc27a4

66. PCHOLHSTDe
   phosphatidylcholine [cytosol] => phosphatidylcholine [extracellular space]

67. transport of Phenylalanine by y+LAT1 or y+LAT2 with co-transporter of h in small intestine and kidney
   l-argininium(1+) [cytosol] + proton [extracellular space] + l-phenylalanine [extracellular space] => proton [cytosol] + l-phenylalanine [cytosol] + l-argininium(1+) [extracellular space]
   Genes: (Slc3a2 and Slc7a6) or (Slc3a2 and Slc7a7)

68. transport of pristanoylcoa from cytosol to peroxisomes.
   atp c10h12n5o13p3 [cytosol] + h2o [cytosol] + pristanoyl-coa; 2,6,10,14-tetramethylpentadecanoyl-coa [cytosol] => proton [cytosol] + phosphate [cytosol] + adp c10h12n5o10p2 [cytosol] + pristanoyl-coa; 2,6,10,14-tetramethylpentadecanoyl-coa [peroxisome]
   Genes: Abcd3 or Abcd4

69. transport of Prolylglycine by the apical PEPT1 amino acid transporters across the brush border cells of the enterocytes of the intestine and renal cells
   proton [extracellular space] + l-prolinylglycine [extracellular space] => proton [cytosol] + l-prolinylglycine [cytosol]
   Genes: Slc15a1

70. uptake of Rtotal2 by enterocytes
   atp c10h12n5o13p3 [cytosol] + coenzyme a [cytosol] + r total 2 position [extracellular space] => amp c10h12n5o7p [cytosol] + diphosphate [cytosol] + rtotal2coa c [cytosol]
   Genes: Slc27a4

71. uptake of Rtotal3 by enterocytes
   atp c10h12n5o13p3 [cytosol] + coenzyme a [cytosol] + r total 3 position [extracellular space] => amp c10h12n5o7p [cytosol] + diphosphate [cytosol] + rtotal3coa c [cytosol]
   Genes: Slc27a4

72. uptake of Rtotal by enterocytes
   atp c10h12n5o13p3 [cytosol] + coenzyme a [cytosol] + rtotal c [extracellular space] => amp c10h12n5o7p [cytosol] + diphosphate [cytosol] + rtotalcoa c [cytosol]
   Genes: Slc27a4

73. Rtotalcoatx
   rtotalcoa c [cytosol] <=> rtotalcoa [peroxisome]

74. thioesterification of suberyl coa for release into cytosol
   h2o + suberyl-coa; octadioyl-coa => proton + coenzyme a + suberic acid  (peroxisome)
   Genes: LOC100761464

75. transport of suberic acid into cytosol (diffusion)
   suberic acid [peroxisome] <=> suberic acid [cytosol]

76. activation of suberic acid for formation of suberyl carnitine
   atp c10h12n5o13p3 + coenzyme a + suberic acid => amp c10h12n5o7p + diphosphate + suberyl-coa; octadioyl-coa  (cytosol)

77. production of suberylcarnitine
   suberyl-coa; octadioyl-coa + l-carnitine <=> coenzyme a + suberyl carnitine; octanedioyl carnitine  (cytosol)
   Genes: Cpt1c or Cpt1a or Cpt1b

78. transport of suberyl carnitine into cytosol
   suberyl carnitine; octanedioyl carnitine [peroxisome] <=> suberyl carnitine; octanedioyl carnitine [cytosol]
   Genes: Slc25a20

79. transport of phytanoylcoa from cytosol to peroxisomes.
   atp c10h12n5o13p3 [cytosol] + h2o [cytosol] + phytanoyl-coa(4-) [cytosol] => proton [cytosol] + phosphate [cytosol] + adp c10h12n5o10p2 [cytosol] + phytanoyl-coa(4-) [peroxisome]
   Genes: Abcd3

80. production of sebacoyl carnitine
   l-carnitine + sebacoyl coenzyme a <=> coenzyme a + sebacoyl carnitine; decanedioyl carnitin  (peroxisome)
   Genes: Crot

81. transport of sebacoyl carnitine into cytosol
   sebacoyl carnitine; decanedioyl carnitin [peroxisome] <=> sebacoyl carnitine; decanedioyl carnitin [cytosol]
   Genes: Slc25a20

82. production of sebacoylcarnitine
   l-carnitine + sebacoyl coenzyme a <=> coenzyme a + sebacoyl carnitine; decanedioyl carnitin  (cytosol)
   Genes: Cpt1c or Cpt1a or Cpt1b

83. thioesterification of sebacoylcoa for release into cytosol
   h2o + sebacoyl coenzyme a => proton + coenzyme a + sebacicacid  (peroxisome)
   Genes: LOC100761464

84. transport of sebacic acid into cytosol (diffusion)
   sebacicacid [peroxisome] <=> sebacicacid [cytosol]

85. activation of sebacic acidd
   atp c10h12n5o13p3 + coenzyme a + sebacicacid => amp c10h12n5o7p + diphosphate + sebacoyl coenzyme a  (cytosol)

86. production of suberyl carnitine
   l-carnitine + suberyl-coa; octadioyl-coa <=> coenzyme a + suberyl carnitine; octanedioyl carnitine  (peroxisome)
   Genes: Crot

87. production of succinyl carnitine
   l-carnitine + succinyl-coa <=> coenzyme a + succinyl carnitine  (peroxisome)
   Genes: Crot

88. transport of succinyl carnitine into cytosol
   succinyl carnitine [peroxisome] <=> succinyl carnitine [cytosol]
   Genes: Slc25a20

89. thioesterification of succinyl coa for release into cytosol, EC 3.1.2.3
   h2o + succinyl-coa => proton + coenzyme a + succinate  (peroxisome)
   Genes: LOC100773433 or LOC100761464

Boundary reactions, cytosol, leaves the system: beta-tocopherol; 2-keto-3-deoxy-d-glycero-d-galactononic acid; phytosphingosine-1-phosphate; indole-5,6-quinone; dna 5-methylcytosine.

Boundary reactions, endoplasmic reticulum, leaves the system: deacylated-(phosphoethanolaminyl-dimannosyl),(phosphoethanolaminyl)-mannosyl-glucosaminyl-acylphosphatidylinositol; deacylated-glycophosphatidylinositol (gpi)-anchored protein; ethanolamine phosphate c2h7no4p; xylalpha(1-3)glcbeta-ser53-egf-like domain of bovine factor ix(45-87); ({[(mannosyl),(phosphoethanolaminyl)]-dimannosyl},{phosphoethanolaminyl})-mannosyl-glucosaminyl-acylphosphatidylinositol-protein (m4b).

Boundary reactions, Golgi apparatus, leaves the system: (gal)1 (glcnac)1 (man)1 (ser/thr)1; (gal)2 (glcnac)2 (man)1 (ser/thr)1.

Boundary reactions, endoplasmic reticulum, both ways: protein-linked serine or threonine residue (o-glycosylation site).

Boundary reactions, extracellular space, both ways: 3-hydroxy tetradecenoyl-7-carnitine; (gal)1 (galnac)1 (glcnac)1 (ser/thr)1; fumarate.

Boundary reactions, nucleus, leaves the system: ganglioside gm1.

Boundary reactions, lysosome, leaves the system: gd3.

Boundary reactions, mitochondrion, leaves the system: cob ii alamin c62h88con13o14p.

Genes: Slc7a5, Slc3a2, Slc27a2, Acsl1, Dbi, Crot, LOC100761464, Cndp1, Cndp2, Slc15a1, Slc7a6, Slc7a7, Slc27a1, Slc27a3, Slc27a4, Slc6a6, Cpt1c, Cpt1a, Cpt1b, Slc25a20, Cpt2, Slc27a6, Acsbg2, LOC100773414, Acsbg1, Dpep1, Pepd, Tpp1, Lap3, Mlycd, Slc27a5, Abcd3, Abcd4, LOC100773433

Subsystem: EXCHANGE/DEMAND/SINK